A KEGG organism pathway
Organism: Endosymbiont of Acanthamoeba sp. UWC8 (Prokaryotes > Bacteria > Alphaproteobacteria > unclassified Holosporaceae)
Genes are placed on KEGG's reference pathway by orthology. The organism may not use every step.

Reaction sequence 1:
(1) Acetyl-CoA + Oxaloacetate <=> Citrate. Citrate + CoA <=> Acetyl-CoA + H2O + Oxaloacetate (R00351, EC 2.3.3.1). Catalysed by citrate synthase: I862_05030.
(2) Citrate <=> Isocitrate. Citrate <=> cis-Aconitate + H2O (R01325, EC 4.2.1.3). Catalysed by aconitate hydratase A / 2-methylisocitrate dehydratase: I862_01050. Then: Isocitrate <=> cis-Aconitate + H2O (R01900, EC 4.2.1.3). Catalysed by aconitate hydratase A / 2-methylisocitrate dehydratase: I862_01050. Alternatively: Citrate <=> Isocitrate (R01324, EC 4.2.1.3). Catalysed by aconitate hydratase A / 2-methylisocitrate dehydratase: I862_01050.
(3) Isocitrate => 2-Oxoglutarate. Isocitrate + NADP+ <=> Oxalosuccinate + NADPH + H+ (R01899, EC 1.1.1.42). Catalysed by isocitrate dehydrogenase: I862_02665. Then: Oxalosuccinate <=> 2-Oxoglutarate + CO2 (R00268, EC 1.1.1.42). Catalysed by isocitrate dehydrogenase: I862_02665. Alternatively: Isocitrate + NADP+ <=> 2-Oxoglutarate + CO2 + NADPH + H+ (R00267, EC 1.1.1.42). Catalysed by isocitrate dehydrogenase: I862_02665.
(4) 2-Oxoglutarate + Enzyme N6-(lipoyl)lysine => [Dihydrolipoyllysine-residue succinyltransferase] S-succinyldihydrolipoyllysine. 2-Oxoglutarate + Thiamin diphosphate <=> 3-Carboxy-1-hydroxypropyl-ThPP + CO2 (R00621, EC 1.2.4.2). Catalysed by 2-oxoglutarate dehydrogenase E1 component: I862_00770. Then: 3-Carboxy-1-hydroxypropyl-ThPP + Enzyme N6-(lipoyl)lysine <=> [Dihydrolipoyllysine-residue succinyltransferase] S-succinyldihydrolipoyllysine + Thiamin diphosphate (R03316, EC 1.2.4.2). Catalysed by 2-oxoglutarate dehydrogenase E1 component: I862_00770. Alternatively: 2-Oxoglutarate + Enzyme N6-(lipoyl)lysine <=> [Dihydrolipoyllysine-residue succinyltransferase] S-succinyldihydrolipoyllysine + CO2 (R01700, EC 1.2.4.2). Catalysed by 2-oxoglutarate dehydrogenase E1 component: I862_00770.
(5) [Dihydrolipoyllysine-residue succinyltransferase] S-succinyldihydrolipoyllysine <=> Succinyl-CoA + Enzyme N6-(dihydrolipoyl)lysine. Succinyl-CoA + Enzyme N6-(dihydrolipoyl)lysine <=> CoA + [Dihydrolipoyllysine-residue succinyltransferase] S-succinyldihydrolipoyllysine (R02570, EC 2.3.1.61). Catalysed by 2-oxoglutarate dehydrogenase E2 component (dihydrolipoamide succinyltransferase): I862_00765.
(6) Enzyme N6-(dihydrolipoyl)lysine <=> Enzyme N6-(lipoyl)lysine. Enzyme N6-(dihydrolipoyl)lysine + NAD+ <=> Enzyme N6-(lipoyl)lysine + NADH + H+ (R07618, EC 1.8.1.4). Catalysed by dihydrolipoyl dehydrogenase: I862_00755, I862_05115.
(7) Succinyl-CoA <=> Succinate. ATP + Succinate + CoA <=> ADP + Orthophosphate + Succinyl-CoA (R00405, EC 6.2.1.5). Catalysed by succinyl-CoA synthetase alpha subunit: I862_01915; succinyl-CoA synthetase beta subunit: I862_01910.
(8) Succinate <=> Fumarate. Quinone + Succinate <=> Hydroquinone + Fumarate (R02164, EC 1.3.5.1). Catalysed by succinate dehydrogenase flavoprotein subunit: sdhA (I862_03120); succinate dehydrogenase iron-sulfur subunit: sdhB (I862_03720); succinate dehydrogenase cytochrome b subunit: I862_03130; succinate dehydrogenase membrane anchor subunit: I862_03125.
(9) Fumarate <=> (S)-Malate. (S)-Malate <=> Fumarate + H2O (R01082, EC 4.2.1.2). Catalysed by fumarate hydratase, class II: fumC (I862_06955).
(10) (S)-Malate <=> Oxaloacetate. (S)-Malate + NAD+ <=> Oxaloacetate + NADH + H+ (R00342, EC 1.1.1.37). Catalysed by malate dehydrogenase: I862_00315.

Reaction sequence 2:
(1) Pyruvate + Thiamin diphosphate => 2-(alpha-Hydroxyethyl)thiamine diphosphate. Pyruvate + Thiamin diphosphate <=> 2-(alpha-Hydroxyethyl)thiamine diphosphate + CO2 (R00014, EC 1.2.4.1). Catalysed by pyruvate dehydrogenase E1 component subunit alpha: I862_06645; pyruvate dehydrogenase E1 component subunit beta: I862_06655.
(2) 2-(alpha-Hydroxyethyl)thiamine diphosphate + Enzyme N6-(lipoyl)lysine <=> [Dihydrolipoyllysine-residue acetyltransferase] S-acetyldihydrolipoyllysine + Thiamin diphosphate (R03270, EC 1.2.4.1). Catalysed by pyruvate dehydrogenase E1 component subunit alpha: I862_06645; pyruvate dehydrogenase E1 component subunit beta: I862_06655.
(3) [Dihydrolipoyllysine-residue acetyltransferase] S-acetyldihydrolipoyllysine <=> Acetyl-CoA + Enzyme N6-(dihydrolipoyl)lysine. Acetyl-CoA + Enzyme N6-(dihydrolipoyl)lysine <=> CoA + [Dihydrolipoyllysine-residue acetyltransferase] S-acetyldihydrolipoyllysine (R02569, EC 2.3.1.12). Catalysed by pyruvate dehydrogenase E2 component (dihydrolipoyllysine-residue acetyltransferase): I862_05110.
- Alternative to steps 1-3: Pyruvate => Acetyl-CoA. Pyruvate + CoA + NAD+ <=> Acetyl-CoA + CO2 + NADH + H+ (R00209, EC 1.2.1.104). Catalysed by pyruvate dehydrogenase E1 component subunit alpha: I862_06645; pyruvate dehydrogenase E1 component subunit beta: I862_06655; dihydrolipoyl dehydrogenase: I862_00755, I862_05115; pyruvate dehydrogenase E2 component (dihydrolipoyllysine-residue acetyltransferase): I862_05110.
(4) Enzyme N6-(dihydrolipoyl)lysine <=> Enzyme N6-(lipoyl)lysine. Reaction R07618 (I862_00755, I862_05115), as in step 6 of reaction sequence 1.

Compounds on the reference map, across all species:
Pyruvate; Acetyl-CoA; 2-Oxoglutarate; Oxaloacetate; Succinate; Thiamin diphosphate; Phosphoenolpyruvate; Succinyl-CoA; Fumarate; (S)-Malate; Citrate; Isocitrate; cis-Aconitate; 2-(alpha-Hydroxyethyl)thiamine diphosphate; Oxalosuccinate; 3-Carboxy-1-hydroxypropyl-ThPP; Enzyme N6-(lipoyl)lysine; Enzyme N6-(dihydrolipoyl)lysine; [Dihydrolipoyllysine-residue succinyltransferase] S-succinyldihydrolipoyllysine; [Dihydrolipoyllysine-residue acetyltransferase] S-acetyldihydrolipoyllysine

This pathway is Citrate cycle (TCA cycle) - Endosymbiont of Acanthamoeba sp. UWC8.
KEGG pathway eaa00020
Class: Metabolism > Carbohydrate metabolism

The citrate cycle (TCA cycle, Krebs cycle) is an important aerobic pathway for the final steps of the oxidation of carbohydrates and fatty acids. The cycle starts with acetyl-CoA, the activated form of acetate, derived from glycolysis and pyruvate oxidation for carbohydrates and from beta oxidation of fatty acids. The two-carbon acetyl group in acetyl-CoA is transferred to the four-carbon compound of oxaloacetate to form the six-carbon compound of citrate. In a series of reactions two carbons in citrate are oxidized to CO2 and the reaction pathway supplies NADH for use in the oxidative phosphorylation and other metabolic processes. The pathway also supplies important precursor metabolites including 2-oxoglutarate. At the end of the cycle the remaining four-carbon part is transformed back to oxaloacetate. According to the genome sequence data, many organisms seem to lack genes for the full cycle, but contain genes for specific segments.

Modules complete in this genome:
- Citrate cycle, first carbon oxidation, oxaloacetate => 2-oxoglutarate (M00010)
- Citrate cycle, second carbon oxidation, 2-oxoglutarate => oxaloacetate (M00011)
- Citrate cycle (TCA cycle, Krebs cycle) (M00009)
- Pyruvate oxidation, pyruvate => acetyl-CoA (M00307)

Related pathways:
- Glycolysis / Gluconeogenesis; Ascorbate and aldarate metabolism; Fatty acid biosynthesis; Fatty acid degradation; Oxidative phosphorylation; Arginine biosynthesis; Alanine, aspartate and glutamate metabolism; Valine, leucine and isoleucine degradation; Tyrosine metabolism; D-Amino acid metabolism; Glyoxylate and dicarboxylate metabolism
